# Cardiolipin Biosynthesis CL(16:0/i-20:0/i-24:0/i-24:0) (SMP0209202)

Organism: Homo sapiens
Category: Metabolite Pathway / Metabolic

## Summary
Cardiolipin (CL) is an important component of the inner mitochondrial membrane where it constitutes about 20% of the total lipid composition. It is essential for the optimal function of numerous enzymes that are involved in mitochondrial energy metabolism (Wikipedia). Cardiolipin biosynthesis occurs mainly in the mitochondria, but there also exists an alternative synthesis route for CDP-diacylglycerol that takes place in the endoplasmic reticulum. This second route may supplement this pathway. All membrane-localized enzymes are coloured dark green in the image. First, dihydroxyacetone phosphate (or glycerone phosphate) from glycolysis is used by the cytosolic enzyme glycerol-3-phosphate dehydrogenase [NAD(+)] to synthesize sn-glycerol 3-phosphate. Second, the mitochondrial outer membrane enzyme glycerol-3-phosphate acyltransferase esterifies an acyl-group to the sn-1 position of sn-glycerol 3-phosphate to form 1-acyl-sn-glycerol 3-phosphate (lysophosphatidic acid or LPA). Third, the enzyme 1-acyl-sn-glycerol-3-phosphate acyltransferase converts LPA into phosphatidic acid (PA or 1,2-diacyl-sn-glycerol 3-phosphate) by esterifying an acyl-group to the sn-2 position of the glycerol backbone. PA is then transferred to the inner mitochondrial membrane to continue cardiolipin synthesis. Fourth, magnesium-dependent phosphatidate cytidylyltransferase catalyzes the conversion of PA into CDP-diacylglycerol. Fifth, CDP-diacylglycerol--glycerol-3-phosphate 3-phosphatidyltransferase synthesizes phosphatidylglycerophosphate (PGP). Sixth, phosphatidylglycerophosphatase and protein-tyrosine phosphatase dephosphorylates PGP to form phosphatidylglycerol (PG). Last, cardiolipin synthase catalyzes the synthesis of cardiolipin by transferring a phosphatidyl group from a second CDP-diacylglycerol to PG. It requires a divalent metal cation cofactor.

## Proteins
Glycerol-3-phosphate dehydrogenase [NAD(+)], cytoplasmic (GPD1, P21695); 1-Acyl-sn-glycerol-3-phosphate acyltransferase epsilon (AGPAT5, Q9NUQ2); Phosphatidate cytidylyltransferase 2 (CDS2, O95674); CDP-diacylglycerol--glycerol-3-phosphate 3-phosphatidyltransferase, mitochondrial (PGS1, Q32NB8); Phosphatidylglycerophosphatase and protein-tyrosine phosphatase 1 (PTPMT1, Q8WUK0); Cardiolipin synthase (CRLS1, Q9UJA2); Glycerol-3-phosphate acyltransferase

## Genes in the diagram
GPAM

## Metabolites
CDP-DG(i-24:0/i-24:0); Coenzyme A; Cytidine monophosphate; Cytidine triphosphate; Dihydroxyacetone phosphate; Glycerol 3-phosphate; Hydrogen Ion; Isoeicosanoyl-CoA; LysoPA(16:0/0:0); NAD; NADH; PG(16:0/16:0); Phosphate; Pyrophosphate; Water

## Reactions among these elements
1. Dihydroxyacetone phosphate + NADH => Glycerol 3-phosphate + NAD; catalysed by Glycerol-3-phosphate dehydrogenase [NAD(+)], cytoplasmic (GPD1)

## References
PMID 16678169, PMID 21173190, PMID 22409430, PMID 18238778, PMID 16460752, PMID 24549054, PMID 7772607, PMID 14702039, PMID 17974005